Histidine metabolism in Oscillibacter sp. 57 20 (metagenomic species pangenome msp_0903)
Subsystem of Gut microbiome atlas model msp_0903, a genome-scale metabolic model of Oscillibacter sp. 57 20 (metagenomic species pangenome msp_0903). It holds 5 reactions.
The model file names no subsystems; reactions are grouped by the subsystem or pathway that their identifiers have in BiGG, VMH, KEGG or MetaCyc, so a group may be only a fragment of its pathway.

- H2O + L-histidinol-phosphate => Phosphate + H+ + L-Histidinol in the cytosol. L-Histidinol-phosphate phosphohydrolase (EC 3.1.3.15), no gene assigned.
- 2-Oxoglutarate + L-histidinol-phosphate <=> L-Glutamate + imidazole acetol-phosphate in the cytosol. 5-Amino-2-oxopentanoate:2-oxoglutarate aminotransferase (EC 2.6.1.9), no gene assigned.
- L-Glutamate + Formamide => H2O + N-Formimino-L-glutamate in the cytosol. N-Formimino-L-glutamate formiminohydrolase (EC 3.5.3.8), no gene assigned.
- L-Glutamate + 5-Formiminotetrahydrofolate <=> Tetrahydrofolate + N-Formimino-L-glutamate in the cytosol. 5-Formiminotetrahydrofolate:L-glutamate N-formiminotransferase (EC 2.1.2.5), no gene assigned.
- L-Glutamine + phosphoribulosylformimino-AICAR-phosphate => L-Glutamate + H+ + D-erythro-imidazol-glycerol-phosphate + AICAR in the cytosol. Imidazole-glycerol-3-phosphate synthase (EC 2.4.2.-, 4.1.3.-, 4.3.2.10), no gene assigned.